Path2Models BMID000000140514: C5-Branched dibasic acid metabolism
Organism: Exiguobacterium sibiricum (strain DSM 17290 / JCM 13490 / 255-15)
3 reactions and 5 genes.
The model assigns no subsystems; reactions are grouped by the KEGG pathway of their KEGG reaction, so a group may be only a fragment of its pathway. Arrows are two-way because the pipeline did not curate directions.

1. pyruvate:pyruvate acetaldehydetransferase (decarboxylating) (MNXR392_i), EC 2.2.1.6, 4.1.3.18
   H(+) + 2 pyruvate ⇌ CO(2) + 2-acetyllactate  (intracellular)
   Genes: EXIG_RS01550 or alsS

2. 2-Acetolactate carboxy-lyase (MNXR391_i), EC 4.1.1.5
   H(+) + 2-acetyllactate ⇌ CO(2) + (R)-acetoin  (intracellular)
   Genes: budA

3. Itaconate:CoA ligase (ADP-forming) (MNXR3139_i), EC 6.2.1.5
   CoA + itaconate(2-) + ATP ⇌ itaconyl-CoA(5-) + ADP + phosphate  (intracellular)
   Genes: sucD or sucC